Glycerolipid metabolism in Ruminococcus gauvreauii
Subsystem of 438033.10 (emmamglass/ProbioticsAndWomensHealth), a genome-scale metabolic model of Ruminococcus gauvreauii. It holds 10 reactions and 13 genes.
The model file names no subsystems; reactions are grouped by the subsystem or pathway that their identifiers have in BiGG, VMH, KEGG or MetaCyc, so a group may be only a fragment of its pathway.
The model names genes by KEGG entries, such as awo:Awo_c33720. These are probably homologs, not this organism's own genes.

reaction | equation | compartment | EC | gene rule | PMID
rxn32139_c: D-Glyceraldehyde:Nad+ Oxidoreductase | H2O + NAD + D-Glyceraldehyde -> Glycerate + NADH + 2 H+ | cytosol | 1.2.1.3 | awo:Awo_c33720 or bpro:PMF13cell1_03297 | -
rxn15667_c: Monoacylglycerol Acylhydrolase | Glyceride + H2O <-> Carboxylic acid + H+ + Glycerol | cytosol | 3.1.1.23, 3.1.1.79 | cbt:CLH_2644 | -
rxn00762_c: Glycerol:Nad+ 2-Oxidoreductase | Glycerol + NAD <-> Glycerone + NADH + H+ | cytosol | 1.1.1.6 | arf:AR1Y2_0177 | -
rxn00615_c: ATP:glycerol 3-phosphotransferase | ATP + Glycerol <-> ADP + H+ + Glycerol-3-phosphate | cytosol | 2.7.1.30 | csh:Closa_4104 or csci:HDCHBGLK_00799 | -
rxn00610_c: Sn-Glycerol-3-Phosphate Phosphohydrolase | Glycerol-3-phosphate + H2O -> Glycerol + Phosphate | cytosol | 3.1.3.21 | jte:ASJ30_01335 | -
rxn06145_c: Acyl-Coa:1,2-Diacyl-Sn-Glycerol O-Acyltransferase | Triglyceride + CoA <-> Acyl-CoA + 1,2-Diacyl-sn-glycerol | cytosol | 2.3.1.20 | noa:BKM31_25620 | -
rxn06139_c: ATP:1,2-diacylglycerol 3-phosphotransferase | 1,2-Diacyl-sn-glycerol + ATP <-> 1,2-diacyl-sn-glycerol 3-phosphate + ADP + H+ | cytosol | 2.7.1.107 | apr:Apre_0330 or bon:A361_22595 or blab:EYS05_10820 | -
rxn06850_c: Phosphatidylglycerol:Membrane-Derived-Oligosaccharide-D-Glucose Glycerophosphotransferase | Diglucosyl-diacylglycerol + Phosphatidylglycerol <-> Glycerophosphoglycoglycerolipid + 1,2-Diacyl-sn-glycerol | cytosol | 2.7.8.20 | prt:AUC31_15395 | -
rxn06219_c: UDPglucose:1,2-diacylglycerol 3-D-glucosyltransferase | UDP-glucose + 1,2-Diacyl-sn-glycerol <-> Glcbeta1->3acyl2Gro + UDP | cytosol | 2.4.1.157, 2.4.1.336 | rho:RHOM_01200 | -
rxn06671_c: Diglucosyl diacylglycerol synthase | Glcbeta1->3acyl2Gro + UDP-glucose <-> Diglucosyl-diacylglycerol + UDP | cytosol | 2.4.1.-, 2.4.1.315 | rho:RHOM_01200 | -